Cardiolipin Biosynthesis CL(8:0/13:0/18:0/25:0) (SMP0668959)

Organism: Rattus norvegicus
Category: Metabolite Pathway / Metabolic
Propagated by homology from SMP0227651

Summary
Cardiolipin (CL) is an important component of the inner mitochondrial membrane where it constitutes about 20% of the total lipid composition. It is essential for the optimal function of numerous enzymes that are involved in mitochondrial energy metabolism (Wikipedia). Cardiolipin biosynthesis occurs mainly in the mitochondria, but there also exists an alternative synthesis route for CDP-diacylglycerol that takes place in the endoplasmic reticulum. This second route may supplement this pathway. All membrane-localized enzymes are coloured dark green in the image. First, dihydroxyacetone phosphate (or glycerone phosphate) from glycolysis is used by the cytosolic enzyme glycerol-3-phosphate dehydrogenase [NAD(+)] to synthesize sn-glycerol 3-phosphate. Second, the mitochondrial outer membrane enzyme glycerol-3-phosphate acyltransferase esterifies an acyl-group to the sn-1 position of sn-glycerol 3-phosphate to form 1-acyl-sn-glycerol 3-phosphate (lysophosphatidic acid or LPA). Third, the enzyme 1-acyl-sn-glycerol-3-phosphate acyltransferase converts LPA into phosphatidic acid (PA or 1,2-diacyl-sn-glycerol 3-phosphate) by esterifying an acyl-group to the sn-2 position of the glycerol backbone. PA is then transferred to the inner mitochondrial membrane to continue cardiolipin synthesis. Fourth, magnesium-dependent phosphatidate cytidylyltransferase catalyzes the conversion of PA into CDP-diacylglycerol. Fifth, CDP-diacylglycerol--glycerol-3-phosphate 3-phosphatidyltransferase synthesizes phosphatidylglycerophosphate (PGP). Sixth, phosphatidylglycerophosphatase and protein-tyrosine phosphatase dephosphorylates PGP to form phosphatidylglycerol (PG). Last, cardiolipin synthase catalyzes the synthesis of cardiolipin by transferring a phosphatidyl group from a second CDP-diacylglycerol to PG. It requires a divalent metal cation cofactor.

References
PMID 15057822, PMID 22673903, PMID 15489334, PMID 15632090